One subsystem of bin_141 (David-Lee86/min-com-choc), a genome-scale metabolic model of an organism or community that the file does not name: 3 reactions and 2 genes.

reaction | equation | compartment | EC | gene rule | PMID
RXN-14188 | 5-hydroxy-CTP + H2O => 5-hydroxy-CMP + diphosphate + H+ | cytosol | - | - | -
dUTP nucleotidohydrolase | dUTP + H2O => H+ + dUMP + diphosphate | cytosol | - | (bin_141_contig5_743223_743702_+) or (bin_141_contig2_26931_27866_+) | -
dCTP nucleotidohydrolase | dCTP + H2O => H+ + dCMP + diphosphate | cytosol | - | bin_141_contig2_26931_27866_+ | -

Genes: bin_141_contig5_743223_743702_+, bin_141_contig2_26931_27866_+

Subsystem: pyrimidine deoxyribonucleotides dephosphorylation